Carnitine shuttle (peroxisomal) in Homo sapiens
Subsystem of Generic genome-scale metabolic model of Homo sapiens (QuantitativeBiology/ai-hackathon-humangem), a genome-scale metabolic model of Homo sapiens. It holds 8 reactions and 6 genes.

1. L-carnitine to L-carnitine conversion
   L-carnitine [cytosol] + malonyl-carnitine [peroxisome] <=> L-carnitine [peroxisome] + malonyl-carnitine [cytosol]
   Evidence: PMID 14598172, 18406340, 6361812, 8132483, 1735445, 1988962, 2351134, 2355017, 7892212
   MetaNetX MNXR105420

2. palmitoyl-CoA:L-carnitine O-palmitoyltransferase, EC 2.3.1.21
   CoA + malonyl-carnitine <=> L-carnitine + malonyl-CoA  (peroxisome)
   Genes: CPT1A or CPT1C or CPT1B
   Evidence: PMID 1735445, 1988962, 2355017, 6361812, 7892212
   MetaNetX MNXR157400

3. carnitine O-acetyltransferase (L-carnitine), EC 2.3.1.-
   L-carnitine [cytosol] + O-acetylcarnitine [peroxisome] <=> L-carnitine [peroxisome] + O-acetylcarnitine [cytosol]
   Genes: CRAT
   Evidence: PMID 14598172, 1735445, 18406340, 1988962, 2351134, 2355017, 6361812, 7892212, 8132483
   MetaNetX MNXR96898

4. Acetyl-CoA:carnitine O-acetyltransferase, EC 2.3.1.7
   CoA + O-acetylcarnitine <=> acetyl-CoA + L-carnitine  (peroxisome)
   Genes: CRAT
   Evidence: PMID 2351134, 12562770, 14598172, 2351134, 6361812, 8132483
   Rhea 21136; KEGG R02396; MetaNetX MNXR190198

5. solute carrier (L-carnitine)
   L-carnitine [cytosol] + L-octanoylcarnitine [peroxisome] <=> L-carnitine [peroxisome] + L-octanoylcarnitine [cytosol]
   Genes: SLC25A20
   Evidence: PMID 14598172, 18406340, 6361812, 8132483, 1735445, 1988962, 2351134, 2355017, 7892212
   MetaNetX MNXR105416

6. Octanoyl-CoA:L-carnitine O-octanoyltransferase, EC 2.3.1.137
   CoA + L-octanoylcarnitine <=> L-carnitine + octanoyl-CoA  (peroxisome)
   Genes: CROT
   Evidence: PMID 1735445, 1988962, 2355017, 6361812, 7892212
   Rhea 17177; KEGG R03779; MetaNetX MNXR190756

7. solute carrier (L-carnitine)
   L-carnitine [cytosol] + O-propanoylcarnitine [peroxisome] <=> L-carnitine [peroxisome] + O-propanoylcarnitine [cytosol]
   Genes: SLC25A20
   MetaNetX MNXR190832

8. carnitine O-acetyltransferase (O-propanoylcarnitine), EC 2.3.1.137
   CoA + O-propanoylcarnitine <=> L-carnitine + propanoyl-CoA  (peroxisome)
   Genes: CRAT
   Evidence: PMID 2351134, 12562770
   MetaNetX MNXR190750

Genes: CPT1A, CPT1C, CPT1B, CRAT, SLC25A20, CROT